AGORA2 Escherichia coli KTE59: Steroid metabolism
Organism: Escherichia coli KTE59
3 reactions and 6 genes.

1. 3alpha,7alpha,24-trihydroxy-5beta-cholestanoyl-CoA oxidoreductase (NAD) (CE5166OR)
   25(S)-trihydroxycoprostanoyl-CoA + NAD+ ⇌ 3a,7a-Dihydroxy-5b-24-oxocholestanoyl-CoA + H+ + NADH  (cytosol)
   Genes: A1SQ_RS09350 or A1SQ_RS00830

2. 11-Deoxycorticosterone ketol-isomerase (DOCTNKI)
   11-deoxycorticosterone ⇌ 20-Hydroxy-3-oxopregn-4-en-21-al  (cytosol)
   Genes: A1SQ_RS07155 or WP_000724161.1

3. Steryl-Sulfatase (STS1), EC 3.1.6.2
   3beta-hydroxyandrost-5-en-17-one 3-sulfate(1-) + H2O → 3beta-hydroxyandrost-5-en-17-one + H+ + sulfate  (cytosol)
   Genes: A1SQ_RS0125310 or A1SQ_RS27515

Genes: A1SQ_RS09350, A1SQ_RS00830, A1SQ_RS07155, WP_000724161.1, A1SQ_RS0125310, A1SQ_RS27515